Generated by homology with MetaCyc database (JunGeng/Microbiota-D3): partial TCA cycle (obligate autotrophs)
Organism: an organism or community that the file does not name
6 reactions and 5 genes.

1. glutamate dehydrogenase 1 (NADP-dependent);glutamate dehydrogenase 2 (NADP-dependent);glutamate dehydrogenase (NADP-dependent);L-glutamate:NADP+ oxidoreductase (deaminating), EC 1.4.1.4
   L-glutamate + NADP+ + H2O ⇌ 2-oxoglutarate + ammonium + NADPH + H+  (system)
   Genes: WP_003528623.1

2. isocitrate dehydrogenase;NADP-dependent isocitrate dehydrogenase;NADP+-dependent isocitrate dehydrogenase, EC 1.1.1.42
   NADP+ + D-threo-isocitrate ⇌ 2-oxoglutarate + CO2 + NADPH  (system)
   Genes: WP_003532477.1

3. fumarase;fumarate hydratase;fumarase C;fumarase A;fumarase B, EC 4.2.1.2
   (S)-malate ⇌ fumarate + H2O  (system)
   Genes: WP_003527627.1

4. citrate synthase, EC 2.3.3.16, 2.3.3.1
   acetyl-CoA + oxaloacetate + H2O → citrate + CoA + H+  (system)
   Genes: WP_003527536.1

5. citrate hydro-lyase;citrate dehydratase;citrate hydro-lyase (cis-aconitate-forming);aconitase;aconitate hydratase;Cytoplasmic aconitate hydratase
   citrate ⇌ cis-aconitate + H2O  (system)
   Genes: WP_022237331.1

6. D-threo-isocitrate hydro-lyase (cis-aconitate-forming);aconitate hydratase;aconitase
   cis-aconitate + H2O ⇌ D-threo-isocitrate  (system)
   Genes: WP_022237331.1

Genes: WP_003528623.1, WP_003527627.1, WP_003527536.1, WP_022237331.1, WP_003532477.1